Pathway: Biosynthesis of cofactors - Streptomyces cyanogenus (part 2 of 2)
KEGG pathway scyg01240
Organism: Streptomyces cyanogenus (Prokaryotes > Bacteria > Actinomycetota > Streptomyces)
The steps and any description are KEGG's general ones. This genome's genes are matched to them by orthology.

Riboflavin biosynthesis, plants and bacteria, GTP => riboflavin/FMN/FAD (module M00125, partly present)
4) 5-Amino-6-(5'-phospho-D-ribitylamino)uracil => 5-Amino-6-(1-D-ribitylamino)uracil. Reaction R07280. No gene is listed for this step.
5) New starting compound: D-Ribulose 5-phosphate => L-3,4-Dihydroxybutan-2-one 4-phosphate. D-Ribulose 5-phosphate <=> L-3,4-Dihydroxybutan-2-one 4-phosphate + Formate (R07281, EC 4.1.99.12). Catalysed by 3,4-dihydroxy 2-butanone 4-phosphate synthase / GTP cyclohydrolase II: ribBA1.
6) 5-Amino-6-(1-D-ribitylamino)uracil + L-3,4-Dihydroxybutan-2-one 4-phosphate => 6,7-Dimethyl-8-(D-ribityl)lumazine. 5-Amino-6-(1-D-ribitylamino)uracil + L-3,4-Dihydroxybutan-2-one 4-phosphate <=> 6,7-Dimethyl-8-(D-ribityl)lumazine + 2 H2O + Orthophosphate (R04457, EC 2.5.1.78). Catalysed by 6,7-dimethyl-8-ribityllumazine synthase: ribH (S1361_08010).
7) 6,7-Dimethyl-8-(D-ribityl)lumazine => Riboflavin. 2 6,7-Dimethyl-8-(D-ribityl)lumazine <=> Riboflavin + 5-Amino-6-(1-D-ribitylamino)uracil (R00066, EC 2.5.1.9). Catalysed by riboflavin synthase: ribE (S1361_08025).
8) Riboflavin => FMN. ATP + Riboflavin <=> ADP + FMN (R00549, EC 2.7.1.26). Catalysed by riboflavin kinase / FMN adenylyltransferase: ribF (S1361_28315).
9) FMN => FAD. ATP + FMN <=> Diphosphate + FAD (R00161, EC 2.7.7.2). Catalysed by riboflavin kinase / FMN adenylyltransferase: ribF.

De novo pyrimidine biosynthesis, glutamine (+ PRPP) => UMP (module M00051, partly present)
1) L-Glutamine => Carbamoyl phosphate. 2 ATP + L-Glutamine + HCO3- + H2O <=> 2 ADP + Orthophosphate + L-Glutamate + Carbamoyl phosphate (R00575, EC 6.3.5.5). Catalysed by carbamoyl-phosphate synthase large subunit: carB (S1361_08170); carbamoyl-phosphate synthase small subunit: carA1 (S1361_08175).
2) Carbamoyl phosphate => N-Carbamoyl-L-aspartate. Carbamoyl phosphate + L-Aspartate <=> Orthophosphate + N-Carbamoyl-L-aspartate (R01397, EC 2.1.3.2). Catalysed by aspartate carbamoyltransferase catalytic subunit: pyrB (S1361_08190).
3) N-Carbamoyl-L-aspartate => (S)-Dihydroorotate. (S)-Dihydroorotate + H2O <=> N-Carbamoyl-L-aspartate (R01993, EC 3.5.2.3). Catalysed by dihydroorotase: pyrC (S1361_08185).
4) (S)-Dihydroorotate => Orotate. (S)-Dihydroorotate + Quinone <=> Orotate + Hydroquinone (R01868, EC 1.3.5.2). Catalysed by dihydroorotate dehydrogenase: pyrD (S1361_08165).
5) Orotate + 5-Phospho-alpha-D-ribose 1-diphosphate => Orotidine 5'-phosphate. Orotidine 5'-phosphate + Diphosphate <=> Orotate + 5-Phospho-alpha-D-ribose 1-diphosphate (R01870, EC 2.4.2.10). Catalysed by orotate phosphoribosyltransferase: pyrE (S1361_21325).
6) Orotidine 5'-phosphate => UMP. Orotidine 5'-phosphate <=> UMP + CO2 (R00965, EC 4.1.1.23). Catalysed by orotidine-5'-phosphate decarboxylase: S1361_08160.

Thiamine biosynthesis, prokaryotes, AIR (+ DXP/glycine) => TMP/TPP (module M00895, partly present)
1) Sulfur-carrier protein => Adenylyl-[sulfur-carrier protein]. Reaction R07459. No gene is listed for this step.
2) Adenylyl-[sulfur-carrier protein] => Thiocarboxy-[sulfur-carrier protein]. Reaction R07461. No gene is listed for this step.
3) New starting compound: Glycine => Iminoglycine. Glycine + Oxygen <=> Iminoglycine + Hydrogen peroxide (R07463, EC 1.4.3.19). Catalysed by glycine oxidase: hcnC1 (S1361_11605).
4) 1-Deoxy-D-xylulose 5-phosphate + Iminoglycine + Thiocarboxy-[sulfur-carrier protein] => 2-[(2R,5Z)-2-Carboxy-4-methylthiazol-5(2H)-ylidene]ethyl phosphate. 1-Deoxy-D-xylulose 5-phosphate + Iminoglycine + Thiocarboxy-[sulfur-carrier protein] <=> 2-[(2R,5Z)-2-Carboxy-4-methylthiazol-5(2H)-ylidene]ethyl phosphate + Sulfur-carrier protein + 2 H2O (R10247, EC 2.8.1.10). Catalysed by thiazole synthase: thiG (S1361_11615).
5) 2-[(2R,5Z)-2-Carboxy-4-methylthiazol-5(2H)-ylidene]ethyl phosphate => 2-(2-Carboxy-4-methylthiazol-5-yl)ethyl phosphate. Reaction R09977. No gene is listed for this step.
6) New starting compound: Aminoimidazole ribotide => 4-Amino-2-methyl-5-(phosphooxymethyl)pyrimidine. Aminoimidazole ribotide + S-Adenosyl-L-methionine <=> 4-Amino-2-methyl-5-(phosphooxymethyl)pyrimidine + 5'-Deoxyadenosine + L-Methionine + Formate + CO (R03472, EC 4.1.99.17). Catalysed by phosphomethylpyrimidine synthase: thiC (S1361_19840).
7) 4-Amino-2-methyl-5-(phosphooxymethyl)pyrimidine => 4-Amino-5-hydroxymethyl-2-methylpyrimidine diphosphate. ATP + 4-Amino-2-methyl-5-(phosphooxymethyl)pyrimidine <=> ADP + 4-Amino-5-hydroxymethyl-2-methylpyrimidine diphosphate (R04509, EC 2.7.4.7). Catalysed by hydroxymethylpyrimidine/phosphomethylpyrimidine kinase: thiD (S1361_27690).
8) 4-Amino-5-hydroxymethyl-2-methylpyrimidine diphosphate + 2-(2-Carboxy-4-methylthiazol-5-yl)ethyl phosphate => Thiamin monophosphate. 4-Amino-5-hydroxymethyl-2-methylpyrimidine diphosphate + 2-(2-Carboxy-4-methylthiazol-5-yl)ethyl phosphate <=> Thiamin monophosphate + Diphosphate + CO2 (R10712, EC 2.5.1.3). Catalysed by thiamine-phosphate pyrophosphorylase: thiE (S1361_11585).
9) Thiamin monophosphate => Thiamin diphosphate. ATP + Thiamin monophosphate <=> ADP + Thiamin diphosphate (R00617, EC 2.7.4.16). Catalysed by thiamine-monophosphate kinase: thiL (S1361_27685).

NAD biosynthesis, tryptophan => quinolinate => NAD (module M00912, partly present)
1) L-Tryptophan => L-Formylkynurenine. L-Tryptophan + Oxygen <=> L-Formylkynurenine (R00678, EC 1.13.11.11). Catalysed by tryptophan 2,3-dioxygenase: kynA (S1361_21345).
2) L-Formylkynurenine => L-Kynurenine. Reaction R01959. No gene is listed for this step.
3) L-Kynurenine => 3-Hydroxy-L-kynurenine. Reaction R01960. No gene is listed for this step.
4) 3-Hydroxy-L-kynurenine => 3-Hydroxyanthranilate. 3-Hydroxy-L-kynurenine + H2O <=> 3-Hydroxyanthranilate + L-Alanine (R02668, EC 3.7.1.3). Catalysed by kynureninase: kynU (S1361_21350).
5) 3-Hydroxyanthranilate => 2-Amino-3-carboxymuconate semialdehyde. Reaction R02665. No gene is listed for this step.
6) 2-Amino-3-carboxymuconate semialdehyde => Quinolinate. Quinolinate + H2O <=> 2-Amino-3-carboxymuconate semialdehyde (R04293). Non-enzymatic.
7) Quinolinate => Nicotinate D-ribonucleotide. Reaction R03348 (nadC), as in step 3 of module M00115.
8) Nicotinate D-ribonucleotide => Deamino-NAD+. Reaction R03005 (nadD), as in step 4 of module M00115.
9) Deamino-NAD+ => NAD+. Reaction R00257 (nadE), as in step 5 of module M00115.

Molybdenum cofactor biosynthesis, GTP => molybdenum cofactor (module M00880, partly present)
1) GTP => (8S)-3',8-Cyclo-7,8-dihydroguanosine 5'-triphosphate. GTP + S-Adenosyl-L-methionine + Reduced acceptor <=> (8S)-3',8-Cyclo-7,8-dihydroguanosine 5'-triphosphate + 5'-Deoxyadenosine + L-Methionine + Acceptor (R09394, EC 4.1.99.22). Catalysed by GTP 3',8-cyclase: moaA1 (S1361_10020).
2) (8S)-3',8-Cyclo-7,8-dihydroguanosine 5'-triphosphate => Precursor Z. (8S)-3',8-Cyclo-7,8-dihydroguanosine 5'-triphosphate + H2O <=> Precursor Z + Diphosphate (R11372, EC 4.6.1.17). Catalysed by cyclic pyranopterin monophosphate synthase: moaC2 (S1361_17095).
3) Precursor Z => Molybdopterin. Precursor Z + 2 Thiocarboxy-[sulfur-carrier protein] <=> Molybdopterin + 2 Sulfur-carrier protein (R09395, EC 2.8.1.12). Catalysed by molybdopterin synthase catalytic subunit: moaE1 (S1361_25760).
4) Molybdopterin => Adenylated molybdopterin. Reaction R09726. No gene is listed for this step.
5) Adenylated molybdopterin => Molybdoenzyme molybdenum cofactor. Adenylated molybdopterin + Molybdate <=> Molybdoenzyme molybdenum cofactor + AMP + H2O (R09735, EC 2.10.1.1). Catalysed by molybdopterin molybdotransferase: moeA1 (S1361_17100), moeA2 (S1361_20605).

C1-unit interconversion, prokaryotes (module M00140, partly present)
1) Tetrahydrofolate => 5,10-Methylenetetrahydrofolate. 5,10-Methylenetetrahydrofolate + Glycine + H2O <=> Tetrahydrofolate + L-Serine (R00945, EC 2.1.2.1). Catalysed by glycine hydroxymethyltransferase: glyA1 (S1361_20360), glyA2 (S1361_24160), glyA3 (S1361_26480), glyA4 (S1361_27085).
2) 5,10-Methylenetetrahydrofolate <=> 5,10-Methenyltetrahydrofolate. 5,10-Methylenetetrahydrofolate + NADP+ <=> 5,10-Methenyltetrahydrofolate + NADPH (R01220, EC 1.5.1.5). Catalysed by methylenetetrahydrofolate dehydrogenase (NADP+) / methenyltetrahydrofolate cyclohydrolase: folD1 (S1361_24030), folD2 (S1361_35545).
3) 5,10-Methenyltetrahydrofolate <=> 10-Formyltetrahydrofolate. 5,10-Methenyltetrahydrofolate + H2O <=> 10-Formyltetrahydrofolate + H+ (R01655, EC 3.5.4.9). Catalysed by methylenetetrahydrofolate dehydrogenase (NADP+) / methenyltetrahydrofolate cyclohydrolase: folD1, folD2.
4) 10-Formyltetrahydrofolate => Tetrahydrofolate. Reaction R00943. No gene is listed for this step.

Coenzyme A biosynthesis, pantothenate => CoA (module M00120, partly present)
1) Pantothenate => D-4'-Phosphopantothenate. ATP + Pantothenate <=> ADP + D-4'-Phosphopantothenate (R03018, EC 2.7.1.33). Catalysed by type I pantothenate kinase: coaA (S1361_23630); type III pantothenate kinase: coaX (S1361_22135).
2) D-4'-Phosphopantothenate => (R)-4'-Phosphopantothenoyl-L-cysteine. Reaction R04230 or R04231. No gene is listed for this step.
3) (R)-4'-Phosphopantothenoyl-L-cysteine => Pantetheine 4'-phosphate. Reaction R03269. No gene is listed for this step.
4) Pantetheine 4'-phosphate => Dephospho-CoA. ATP + Pantetheine 4'-phosphate <=> Diphosphate + Dephospho-CoA (R03035, EC 2.7.7.3). Catalysed by pantetheine-phosphate adenylyltransferase: coaD (S1361_27735).
5) Dephospho-CoA => CoA. ATP + Dephospho-CoA <=> ADP + CoA (R00130, EC 2.7.1.24). Catalysed by dephospho-CoA kinase: coaE (S1361_10955).

Further reactions
(1R,6R)-6-Hydroxy-2-succinylcyclohexa-2,4-diene-1-carboxylate => 2-Succinylbenzoate. 2-Succinylbenzoate + H2O <=> (1R,6R)-6-Hydroxy-2-succinylcyclohexa-2,4-diene-1-carboxylate (R04031, EC 4.2.1.113). Catalysed by o-succinylbenzoate synthase: menC (S1361_15830).
Malonyl-[acp] methyl ester => 3-Ketoglutaryl-[acp] methyl ester. Malonyl-[acp] methyl ester + Malonyl-[acyl-carrier protein] <=> 3-Ketoglutaryl-[acp] methyl ester + CO2 + Acyl-carrier protein (R10115, EC 2.3.1.179). Catalysed by 3-oxoacyl-[acyl-carrier-protein] synthase II: fabF1 (S1361_13240).
3-Ketoglutaryl-[acp] methyl ester => 3-Hydroxyglutaryl-[acp] methyl ester. 3-Ketoglutaryl-[acp] methyl ester + NADPH + H+ <=> 3-Hydroxyglutaryl-[acp] methyl ester + NADP+ (R10116, EC 1.1.1.100). Catalysed by 3-oxoacyl-[acyl-carrier protein] reductase: bdcA1 (S1361_02225), novJ (S1361_07340), fabG5 (S1361_09980), gdhI (S1361_10080), fabG9 (S1361_28520), bdcA2 (S1361_31435), fabG11 (S1361_34150), fabG14 (S1361_35960).
Glutaryl-[acp] methyl ester => 3-Ketopimeloyl-[acp] methyl ester. Glutaryl-[acp] methyl ester + Malonyl-[acyl-carrier protein] <=> 3-Ketopimeloyl-[acp] methyl ester + CO2 + Acyl-carrier protein (R10119, EC 2.3.1.179). Catalysed by 3-oxoacyl-[acyl-carrier-protein] synthase II: fabF1.
3-Ketopimeloyl-[acp] methyl ester => 3-Hydroxypimeloyl-[acp] methyl ester. 3-Ketopimeloyl-[acp] methyl ester + NADPH + H+ <=> 3-Hydroxypimeloyl-[acp] methyl ester + NADP+ (R10120, EC 1.1.1.100). Catalysed by 3-oxoacyl-[acyl-carrier protein] reductase: bdcA1, novJ, fabG5, gdhI, fabG9, bdcA2, fabG11, fabG14.
Demethylmenaquinol => Menaquinol. Demethylmenaquinol + S-Adenosyl-L-methionine <=> Menaquinol + S-Adenosyl-L-homocysteine (R09736, EC 2.1.1.163). Catalysed by demethylmenaquinone methyltransferase / 2-methoxy-6-polyprenyl-1,4-benzoquinol methylase: ubiE6 (S1361_22885).
4-Hydroxybenzoate + all-trans-Polyprenyl diphosphate => 4-Hydroxy-3-polyprenylbenzoate. all-trans-Polyprenyl diphosphate + 4-Hydroxybenzoate <=> 4-Hydroxy-3-polyprenylbenzoate + Diphosphate (R05000, EC 2.5.1.39). Catalysed by 4-hydroxybenzoate polyprenyltransferase: ubiA (S1361_22775).
4-Hydroxy-3-polyprenylbenzoate => 2-Polyprenylphenol. 2-Polyprenylphenol + CO2 <=> 4-Hydroxy-3-polyprenylbenzoate (R04985, EC 4.1.1.98). Catalysed by 4-hydroxy-3-polyprenylbenzoate decarboxylase: ubiD (S1361_22770); flavin prenyltransferase: S1361_22785.
2-Methoxy-6-all-trans-polyprenyl-1,4-benzoquinol => 5-Methoxy-2-methyl-3-(all-trans-polyprenyl)benzene-1,4-diol. S-Adenosyl-L-methionine + 2-Methoxy-6-all-trans-polyprenyl-1,4-benzoquinol <=> S-Adenosyl-L-homocysteine + 5-Methoxy-2-methyl-3-(all-trans-polyprenyl)benzene-1,4-diol (R09737, EC 2.1.1.201). Catalysed by demethylmenaquinone methyltransferase / 2-methoxy-6-polyprenyl-1,4-benzoquinol methylase: ubiE6.
D-Fructose 6-phosphate => D-Mannose 6-phosphate. D-Mannose 6-phosphate <=> D-Fructose 6-phosphate (R00772, EC 5.3.1.8). Catalysed by mannose-6-phosphate isomerase: manA (S1361_16285).
D-Mannose 1-phosphate => GDP-mannose. GTP + D-Mannose 1-phosphate <=> Diphosphate + GDP-mannose (R00885, EC 2.7.7.13). Catalysed by mannose-1-phosphate guanylyltransferase: hddC2 (S1361_16350).
7,8-Dihydroneopterin => 6-(Hydroxymethyl)-7,8-dihydropterin. 7,8-Dihydroneopterin <=> Glycolaldehyde + 6-(Hydroxymethyl)-7,8-dihydropterin (R03504, EC 4.1.2.25). Catalysed by 7,8-dihydroneopterin aldolase/epimerase/oxygenase: folB (S1361_22040).
6-(Hydroxymethyl)-7,8-dihydropterin => Dihydropteroate. 6-(Hydroxymethyl)-7,8-dihydropterin + 4-Aminobenzoate <=> Dihydropteroate + H2O (R03066, EC 2.5.1.15). Catalysed by dihydropteroate synthase: folP1 (S1361_22050).
6-Hydroxymethyl-7,8-dihydropterin diphosphate => Dihydropteroate. 6-Hydroxymethyl-7,8-dihydropterin diphosphate + 4-Aminobenzoate <=> Diphosphate + Dihydropteroate (R03067, EC 2.5.1.15). Catalysed by dihydropteroate synthase: folP1.
Dihydropteroate => Dihydrofolate. ATP + Dihydropteroate + L-Glutamate <=> ADP + Orthophosphate + Dihydrofolate (R02237, EC 6.3.2.12, 6.3.2.17). Catalysed by dihydrofolate synthase / folylpolyglutamate synthase: fgs (S1361_14325).
D-Glucose 1-phosphate => UDP-glucose. UTP + D-Glucose 1-phosphate <=> Diphosphate + UDP-glucose (R00289, EC 2.7.7.9). Catalysed by UTP--glucose-1-phosphate uridylyltransferase: gtaB (S1361_17105).
UDP-glucose => UDP-glucuronate. UDP-glucose + H2O + 2 NAD+ <=> UDP-glucuronate + 2 NADH + 2 H+ (R00286, EC 1.1.1.22). Catalysed by UDPglucose 6-dehydrogenase: tuaD (S1361_01980), ywqF2 (S1361_16410).
2-Oxo-3-hydroxy-4-phosphobutanoate <=> O-Phospho-4-hydroxy-L-threonine. O-Phospho-4-hydroxy-L-threonine + 2-Oxoglutarate <=> 2-Oxo-3-hydroxy-4-phosphobutanoate + L-Glutamate (R05085, EC 2.6.1.52). Catalysed by phosphoserine aminotransferase: serC (S1361_17895).
Pyridoxine phosphate => Pyridoxal phosphate. Pyridoxine phosphate + Oxygen <=> Hydrogen peroxide + Pyridoxal phosphate (R00278, EC 1.4.3.5). Catalysed by pyridoxamine 5'-phosphate oxidase: pdxH1 (S1361_17660), pdxH2 (S1361_17825).
(2S)-2-Phospholactate => (2S)-Lactyl-2-diphospho-5'-guanosine. (2S)-2-Phospholactate + GTP <=> (2S)-Lactyl-2-diphospho-5'-guanosine + Diphosphate (R09397, EC 2.7.7.68). Catalysed by 2-phospho-L-lactate/phosphoenolpyruvate guanylyltransferase: cofC (S1361_27655).
(2S)-Lactyl-2-diphospho-5'-guanosine + 7,8-Didemethyl-8-hydroxy-5-deazariboflavin => Coenzyme F420-0. 7,8-Didemethyl-8-hydroxy-5-deazariboflavin + (2S)-Lactyl-2-diphospho-5'-guanosine <=> Coenzyme F420-0 + GMP (R09398, EC 2.7.8.28). Catalysed by LPPG:FO 2-phospho-L-lactate transferase: cofD (S1361_16335).
3-Aminopropanal => beta-Alanine. 3-Aminopropanal + NAD+ + H2O <=> beta-Alanine + NADH + H+ (R00904, EC 1.2.1.3). Catalysed by aldehyde dehydrogenase (NAD+): ald1 (S1361_01585), alkH (S1361_03365), S1361_09435, geoB1 (S1361_12840), yfmT (S1361_21955), aldA (S1361_24525).
8-Amino-7-(carboxyamino)nonanoate => Dethiobiotin. 8-Amino-7-(carboxyamino)nonanoate + ATP <=> Dethiobiotin + ADP + Orthophosphate (R12934, EC 6.3.3.3). Catalysed by dethiobiotin synthetase: bioD.
L-Glutamate => gamma-L-Glutamyl-L-cysteine. ATP + L-Glutamate + L-Cysteine <=> ADP + Orthophosphate + gamma-L-Glutamyl-L-cysteine (R00894, EC 6.3.2.2). Catalysed by glutamate---cysteine ligase: gshA (S1361_34735).
D-Ribose 5-phosphate + D-Glyceraldehyde 3-phosphate + L-Glutamine => Pyridoxal phosphate. D-Ribose 5-phosphate + D-Glyceraldehyde 3-phosphate + L-Glutamine <=> Pyridoxal phosphate + L-Glutamate + 3 H2O + Orthophosphate (R10089, EC 4.3.3.6). Catalysed by pyridoxal 5'-phosphate synthase pdxS subunit: pdxS (S1361_08360); pyridoxal 5'-phosphate synthase pdxT subunit: pdxT (S1361_08355).
7,8-Dihydroneopterin 3'-triphosphate => 7,8-Dihydroneopterin. 7,8-Dihydroneopterin 3'-triphosphate + 3 H2O <=> 7,8-Dihydroneopterin + 3 Orthophosphate (R04620, EC 3.1.3.1). Catalysed by alkaline phosphatase D: phoD1 (S1361_07045), pld (S1361_11395), phoD2 (S1361_14195).
Chorismate => 4-Amino-4-deoxychorismate. Chorismate + L-Glutamine <=> 4-Amino-4-deoxychorismate + L-Glutamate (R01716, EC 2.6.1.85). Catalysed by para-aminobenzoate synthetase component II: trpG (S1361_20230); para-aminobenzoate synthetase component I: pabB (S1361_08490).
Phylloquinone => Phylloquinol. Phylloquinone + NADH + H+ <=> Phylloquinol + NAD+ (R03816, EC 1.6.5.2). Catalysed by NAD(P)H dehydrogenase (quinone): kefF (S1361_01620); NAD(P)H dehydrogenase (quinone): pnpB (S1361_27770); NAD(P)H dehydrogenase (quinone): qorB2 (S1361_23095).
Heme => Heme O. Heme + H2O + trans,trans-Farnesyl diphosphate <=> Heme O + Diphosphate (R07411, EC 2.5.1.141). Catalysed by heme o synthase: ctaB (S1361_10595).
Heme O => Heme A. Heme O + H2O + 2 Acceptor <=> Heme A + 2 Reduced acceptor (R07412, EC 1.17.99.9). Catalysed by heme a synthase: ctaA (S1361_10575).
GTP => 7,8-Dihydroneopterin 3'-triphosphate. GTP + H2O <=> 7,8-Dihydroneopterin 3'-triphosphate + Formate (R00424, EC 3.5.4.16). Catalysed by GTP cyclohydrolase IA: folE1 (S1361_01995), folE2 (S1361_22025).
4-Methyl-5-(2-phosphooxyethyl)thiazole + 4-Amino-5-hydroxymethyl-2-methylpyrimidine diphosphate => Thiamin monophosphate. 4-Amino-5-hydroxymethyl-2-methylpyrimidine diphosphate + 4-Methyl-5-(2-phosphooxyethyl)thiazole <=> Diphosphate + Thiamin monophosphate (R03223, EC 2.5.1.3). Catalysed by thiamine-phosphate pyrophosphorylase: thiE.
Menaquinone => Menaquinol. Menaquinone + H+ + NADH <=> Menaquinol + NAD+ (R02964, EC 1.6.5.2). Catalysed by NAD(P)H dehydrogenase (quinone): kefF; NAD(P)H dehydrogenase (quinone): pnpB; NAD(P)H dehydrogenase (quinone): qorB2.
NAD+ => NADP+. ATP + NAD+ <=> ADP + NADP+ (R00104, EC 2.7.1.23). Catalysed by NAD+ kinase: ppnK1 (S1361_04145), ppnK2 (S1361_09810).
Tetrahydrofolate <=> THF-L-glutamate. ATP + Tetrahydrofolate + L-Glutamate <=> ADP + Orthophosphate + THF-L-glutamate (R00942, EC 6.3.2.17). Catalysed by dihydrofolate synthase / folylpolyglutamate synthase: fgs.
4-Amino-5-hydroxymethyl-2-methylpyrimidine => 4-Amino-2-methyl-5-(phosphooxymethyl)pyrimidine. ATP + 4-Amino-5-hydroxymethyl-2-methylpyrimidine <=> ADP + 4-Amino-2-methyl-5-(phosphooxymethyl)pyrimidine (R03471, EC 2.7.1.49). Catalysed by hydroxymethylpyrimidine/phosphomethylpyrimidine kinase: thiD.
Enzyme N6-(dihydrolipoyl)lysine <=> Enzyme N6-(lipoyl)lysine. Enzyme N6-(dihydrolipoyl)lysine + NAD+ <=> Enzyme N6-(lipoyl)lysine + NADH + H+ (R07618, EC 1.8.1.4). Catalysed by dihydrolipoyl dehydrogenase: pdhD (S1361_11965), lpd (S1361_30465).
L-Methionine => S-Adenosyl-L-methionine. Orthophosphate + Diphosphate + S-Adenosyl-L-methionine <=> ATP + L-Methionine + H2O (R00177, EC 2.5.1.6). Catalysed by S-adenosylmethionine synthetase: metK (S1361_08135).
Nicotinamide => Nicotinate. Nicotinamide + H2O <=> Nicotinate + Ammonia (R01268, EC 3.5.1.19). Catalysed by nicotinamidase/pyrazinamidase: S1361_15765.
Nicotinate => Nicotinate D-ribonucleotide. Nicotinate D-ribonucleotide + Diphosphate + ADP + Orthophosphate <=> Nicotinate + 5-Phospho-alpha-D-ribose 1-diphosphate + ATP + H2O + H+ (R01724, EC 6.3.4.21). Catalysed by nicotinate phosphoribosyltransferase: pncB1 (S1361_15760).
Cob(I)alamin => Cobamide coenzyme. ATP + Cob(I)alamin <=> Triphosphate + Cobamide coenzyme (R01492, EC 2.5.1.17). Catalysed by cob(I)alamin adenosyltransferase: S1361_26565; cob(I)alamin adenosyltransferase: cobO.
3-(4-Hydroxyphenyl)pyruvate => Homogentisate. 3-(4-Hydroxyphenyl)pyruvate + Oxygen <=> Homogentisate + CO2 (R02521, EC 1.13.11.27). Catalysed by 4-hydroxyphenylpyruvate dioxygenase: hpd (S1361_15815).
L-Cysteine => [Enzyme]-S-sulfanylcysteine. [Enzyme]-cysteine + L-Cysteine <=> [Enzyme]-S-sulfanylcysteine + L-Alanine (R07460, EC 2.8.1.7). Catalysed by cysteine desulfurase: iscS1 (S1361_11850), iscS2 (S1361_27180).
THF-polyglutamate <=> THF-polyglutamate. ATP + THF-polyglutamate(n) + L-Glutamate <=> ADP + Orthophosphate + THF-polyglutamate(n+1) (R04241, EC 6.3.2.17). Catalysed by dihydrofolate synthase / folylpolyglutamate synthase: fgs.

Other genes on the map
folK (S1361_22035): 2-amino-4-hydroxy-6-hydroxymethyldihydropteridine pyrophosphokinase [K00950; EC 2.7.6.3]

Modules complete in this genome
Adenine ribonucleotide biosynthesis, IMP => ADP,ATP (M00049)
Pyrimidine ribonucleotide biosynthesis, UMP => UDP/UTP,CDP/CTP (M00052)
NAD biosynthesis, aspartate => quinolinate => NAD (M00115)
Pantothenate biosynthesis, valine/L-aspartate => pantothenate (M00119)
Cobalamin biosynthesis, cobyrinate a,c-diamide => cobalamin (M00122)
Biotin biosynthesis, pimeloyl-ACP/CoA => biotin (M00123)
Siroheme biosynthesis, glutamyl-tRNA => siroheme (M00846)
Lipoic acid biosynthesis, plants and bacteria, octanoyl-ACP => dihydrolipoyl-E2/H (M00881)
Heme biosynthesis, bacteria, glutamyl-tRNA => coproporphyrin III => heme (M00926)
Pyridoxal phosphate biosynthesis, R5P + glyceraldehyde-3P + glutamine => pyridoxal-P (M00916)
Menaquinone biosynthesis, futalosine pathway (M00930)
